Pathway: Metabolic pathways - Burkholderia vietnamiensis G4 (part 1 of 10)
KEGG pathway bvi01100
Organism: Burkholderia vietnamiensis G4 (Prokaryotes > Bacteria > Betaproteobacteria > Burkholderia)
Projected from a reference pathway through KEGG orthologs, so not all of it need apply to this organism.
Class: Pathway map

## Fatty acid biosynthesis, elongation (module M00083, complete in this genome)
1) Acetyl-[acyl-carrier protein] + Malonyl-[acyl-carrier protein] <=> Acetoacetyl-[acp]. Acetyl-[acyl-carrier protein] + Malonyl-[acyl-carrier protein] <=> Acetoacetyl-[acp] + CO2 + Acyl-carrier protein (R04355, EC 2.3.1.179, 2.3.1.41). Catalysed by 3-oxoacyl-[acyl-carrier-protein] synthase I: Bcep1808_2871, Bcep1808_5964, Bcep1808_5968; 3-oxoacyl-[acyl-carrier-protein] synthase II: Bcep1808_1044, Bcep1808_4002, Bcep1808_5967.
2) Acetoacetyl-[acp] <=> (3R)-3-Hydroxybutanoyl-[acyl-carrier protein]. (3R)-3-Hydroxybutanoyl-[acyl-carrier protein] + NADP+ <=> Acetoacetyl-[acp] + NADPH + H+ (R04533, EC 1.1.1.100). Catalysed by 3-oxoacyl-[acyl-carrier protein] reductase: Bcep1808_1042, Bcep1808_1382, Bcep1808_2377, Bcep1808_2505, Bcep1808_2562, Bcep1808_2863, Bcep1808_5966.
3) (3R)-3-Hydroxybutanoyl-[acyl-carrier protein] <=> But-2-enoyl-[acyl-carrier protein]. (3R)-3-Hydroxybutanoyl-[acyl-carrier protein] <=> But-2-enoyl-[acyl-carrier protein] + H2O (R04428, EC 4.2.1.59). Catalysed by 3-hydroxyacyl-[acyl-carrier-protein] dehydratase: Bcep1808_1914.
4) But-2-enoyl-[acyl-carrier protein] <=> Butyryl-[acp]. Butyryl-[acp] + NAD+ <=> But-2-enoyl-[acyl-carrier protein] + NADH + H+ (R04429, EC 1.3.1.9). Catalysed by enoyl-[acyl-carrier protein] reductase I: Bcep1808_6177; enoyl-[acyl-carrier protein] reductase / trans-2-enoyl-CoA reductase (NAD+): Bcep1808_3641. Alternatively: Butyryl-[acp] + NADP+ <=> But-2-enoyl-[acyl-carrier protein] + NADPH + H+ (R04430, EC 1.3.1.10). Catalysed by enoyl-[acyl-carrier protein] reductase I: Bcep1808_6177.
5) Butyryl-[acp] + Malonyl-[acyl-carrier protein] <=> 3-Oxohexanoyl-[acp]. Butyryl-[acp] + Malonyl-[acyl-carrier protein] <=> 3-Oxohexanoyl-[acp] + CO2 + Acyl-carrier protein (R04952, EC 2.3.1.179, 2.3.1.41). Catalysed by 3-oxoacyl-[acyl-carrier-protein] synthase I: Bcep1808_2871, Bcep1808_5964, Bcep1808_5968; 3-oxoacyl-[acyl-carrier-protein] synthase II: Bcep1808_1044, Bcep1808_4002, Bcep1808_5967.
6) 3-Oxohexanoyl-[acp] <=> (3R)-3-Hydroxyhexanoyl-[acyl-carrier protein]. (3R)-3-Hydroxyhexanoyl-[acyl-carrier protein] + NADP+ <=> 3-Oxohexanoyl-[acp] + NADPH + H+ (R04953, EC 1.1.1.100). Catalysed by 3-oxoacyl-[acyl-carrier protein] reductase: Bcep1808_1042, Bcep1808_1382, Bcep1808_2377, Bcep1808_2505, Bcep1808_2562, Bcep1808_2863, Bcep1808_5966.
7) (3R)-3-Hydroxyhexanoyl-[acyl-carrier protein] <=> trans-Hex-2-enoyl-[acp]. (3R)-3-Hydroxyhexanoyl-[acyl-carrier protein] <=> trans-Hex-2-enoyl-[acp] + H2O (R04954, EC 4.2.1.59). Catalysed by 3-hydroxyacyl-[acyl-carrier-protein] dehydratase: Bcep1808_1914.
8) trans-Hex-2-enoyl-[acp] <=> Hexanoyl-[acp]. Hexanoyl-[acp] + NAD+ <=> trans-Hex-2-enoyl-[acp] + NADH + H+ (R04955, EC 1.3.1.9). Catalysed by enoyl-[acyl-carrier protein] reductase I: Bcep1808_6177; enoyl-[acyl-carrier protein] reductase / trans-2-enoyl-CoA reductase (NAD+): Bcep1808_3641. Alternatively: Hexanoyl-[acp] + NADP+ <=> trans-Hex-2-enoyl-[acp] + NADPH + H+ (R04956, EC 1.3.1.10). Catalysed by enoyl-[acyl-carrier protein] reductase I: Bcep1808_6177.
9) Hexanoyl-[acp] + Malonyl-[acyl-carrier protein] <=> 3-Oxooctanoyl-[acp]. Hexanoyl-[acp] + Malonyl-[acyl-carrier protein] <=> 3-Oxooctanoyl-[acp] + CO2 + Acyl-carrier protein (R04957, EC 2.3.1.179, 2.3.1.41). Catalysed by 3-oxoacyl-[acyl-carrier-protein] synthase I: Bcep1808_2871, Bcep1808_5964, Bcep1808_5968; 3-oxoacyl-[acyl-carrier-protein] synthase II: Bcep1808_1044, Bcep1808_4002, Bcep1808_5967.
10) 3-Oxooctanoyl-[acp] <=> (3R)-3-Hydroxyoctanoyl-[acyl-carrier protein]. (3R)-3-Hydroxyoctanoyl-[acyl-carrier protein] + NADP+ <=> 3-Oxooctanoyl-[acp] + NADPH + H+ (R04536, EC 1.1.1.100). Catalysed by 3-oxoacyl-[acyl-carrier protein] reductase: Bcep1808_1042, Bcep1808_1382, Bcep1808_2377, Bcep1808_2505, Bcep1808_2562, Bcep1808_2863, Bcep1808_5966.
11) (3R)-3-Hydroxyoctanoyl-[acyl-carrier protein] <=> trans-Oct-2-enoyl-[acp]. (3R)-3-Hydroxyoctanoyl-[acyl-carrier protein] <=> trans-Oct-2-enoyl-[acp] + H2O (R04537, EC 4.2.1.59). Catalysed by 3-hydroxyacyl-[acyl-carrier-protein] dehydratase: Bcep1808_1914.
12) trans-Oct-2-enoyl-[acp] <=> Octanoyl-[acp]. Octanoyl-[acp] + NAD+ <=> trans-Oct-2-enoyl-[acp] + NADH + H+ (R04958, EC 1.3.1.9). Catalysed by enoyl-[acyl-carrier protein] reductase I: Bcep1808_6177; enoyl-[acyl-carrier protein] reductase / trans-2-enoyl-CoA reductase (NAD+): Bcep1808_3641. Alternatively: Octanoyl-[acp] + NADP+ <=> trans-Oct-2-enoyl-[acp] + NADPH + H+ (R04959, EC 1.3.1.10). Catalysed by enoyl-[acyl-carrier protein] reductase I: Bcep1808_6177.
13) Octanoyl-[acp] + Malonyl-[acyl-carrier protein] <=> 3-Oxodecanoyl-[acp]. Octanoyl-[acp] + Malonyl-[acyl-carrier protein] <=> 3-Oxodecanoyl-[acp] + CO2 + Acyl-carrier protein (R04960, EC 2.3.1.179, 2.3.1.41). Catalysed by 3-oxoacyl-[acyl-carrier-protein] synthase I: Bcep1808_2871, Bcep1808_5964, Bcep1808_5968; 3-oxoacyl-[acyl-carrier-protein] synthase II: Bcep1808_1044, Bcep1808_4002, Bcep1808_5967.
14) 3-Oxodecanoyl-[acp] <=> (3R)-3-Hydroxydecanoyl-[acyl-carrier protein]. (3R)-3-Hydroxydecanoyl-[acyl-carrier protein] + NADP+ <=> 3-Oxodecanoyl-[acp] + NADPH (R04534, EC 1.1.1.100). Catalysed by 3-oxoacyl-[acyl-carrier protein] reductase: Bcep1808_1042, Bcep1808_1382, Bcep1808_2377, Bcep1808_2505, Bcep1808_2562, Bcep1808_2863, Bcep1808_5966.
15) (3R)-3-Hydroxydecanoyl-[acyl-carrier protein] <=> trans-Dec-2-enoyl-[acp]. (3R)-3-Hydroxydecanoyl-[acyl-carrier protein] <=> trans-Dec-2-enoyl-[acp] + H2O (R04535, EC 4.2.1.59). Catalysed by 3-hydroxyacyl-[acyl-carrier-protein] dehydratase: Bcep1808_1914.
16) trans-Dec-2-enoyl-[acp] <=> Decanoyl-[acp]. Decanoyl-[acp] + NAD+ <=> trans-Dec-2-enoyl-[acp] + NADH + H+ (R04961, EC 1.3.1.9). Catalysed by enoyl-[acyl-carrier protein] reductase I: Bcep1808_6177; enoyl-[acyl-carrier protein] reductase / trans-2-enoyl-CoA reductase (NAD+): Bcep1808_3641. Alternatively: Decanoyl-[acp] + NADP+ <=> trans-Dec-2-enoyl-[acp] + NADPH + H+ (R04962, EC 1.3.1.10). Catalysed by enoyl-[acyl-carrier protein] reductase I: Bcep1808_6177.
17) Decanoyl-[acp] + Malonyl-[acyl-carrier protein] <=> 3-Oxododecanoyl-[acp]. Decanoyl-[acp] + Malonyl-[acyl-carrier protein] <=> 3-Oxododecanoyl-[acp] + CO2 + Acyl-carrier protein (R04963, EC 2.3.1.179, 2.3.1.41). Catalysed by 3-oxoacyl-[acyl-carrier-protein] synthase I: Bcep1808_2871, Bcep1808_5964, Bcep1808_5968; 3-oxoacyl-[acyl-carrier-protein] synthase II: Bcep1808_1044, Bcep1808_4002, Bcep1808_5967.
18) 3-Oxododecanoyl-[acp] <=> (3R)-3-Hydroxydodecanoyl-[acyl-carrier protein]. (3R)-3-Hydroxydodecanoyl-[acyl-carrier protein] + NADP+ <=> 3-Oxododecanoyl-[acp] + NADPH + H+ (R04964, EC 1.1.1.100). Catalysed by 3-oxoacyl-[acyl-carrier protein] reductase: Bcep1808_1042, Bcep1808_1382, Bcep1808_2377, Bcep1808_2505, Bcep1808_2562, Bcep1808_2863, Bcep1808_5966.
19) (3R)-3-Hydroxydodecanoyl-[acyl-carrier protein] <=> trans-Dodec-2-enoyl-[acp]. (3R)-3-Hydroxydodecanoyl-[acyl-carrier protein] <=> trans-Dodec-2-enoyl-[acp] + H2O (R04965, EC 4.2.1.59). Catalysed by 3-hydroxyacyl-[acyl-carrier-protein] dehydratase: Bcep1808_1914.
20) trans-Dodec-2-enoyl-[acp] <=> Dodecanoyl-[acyl-carrier protein]. Dodecanoyl-[acyl-carrier protein] + NAD+ <=> trans-Dodec-2-enoyl-[acp] + NADH + H+ (R04724, EC 1.3.1.9). Catalysed by enoyl-[acyl-carrier protein] reductase I: Bcep1808_6177; enoyl-[acyl-carrier protein] reductase / trans-2-enoyl-CoA reductase (NAD+): Bcep1808_3641. Alternatively: Dodecanoyl-[acyl-carrier protein] + NADP+ <=> trans-Dodec-2-enoyl-[acp] + NADPH + H+ (R04725, EC 1.3.1.10). Catalysed by enoyl-[acyl-carrier protein] reductase I: Bcep1808_6177.
21) Dodecanoyl-[acyl-carrier protein] + Malonyl-[acyl-carrier protein] <=> 3-Oxotetradecanoyl-[acp]. Dodecanoyl-[acyl-carrier protein] + Malonyl-[acyl-carrier protein] <=> 3-Oxotetradecanoyl-[acp] + CO2 + Acyl-carrier protein (R04726, EC 2.3.1.179, 2.3.1.41). Catalysed by 3-oxoacyl-[acyl-carrier-protein] synthase I: Bcep1808_2871, Bcep1808_5964, Bcep1808_5968; 3-oxoacyl-[acyl-carrier-protein] synthase II: Bcep1808_1044, Bcep1808_4002, Bcep1808_5967.
22) 3-Oxotetradecanoyl-[acp] <=> (3R)-3-Hydroxytetradecanoyl-[acyl-carrier protein]. (3R)-3-Hydroxytetradecanoyl-[acyl-carrier protein] + NADP+ <=> 3-Oxotetradecanoyl-[acp] + NADPH + H+ (R04566, EC 1.1.1.100). Catalysed by 3-oxoacyl-[acyl-carrier protein] reductase: Bcep1808_1042, Bcep1808_1382, Bcep1808_2377, Bcep1808_2505, Bcep1808_2562, Bcep1808_2863, Bcep1808_5966.
23) (3R)-3-Hydroxytetradecanoyl-[acyl-carrier protein] <=> trans-Tetradec-2-enoyl-[acp]. (3R)-3-Hydroxytetradecanoyl-[acyl-carrier protein] <=> trans-Tetradec-2-enoyl-[acp] + H2O (R04568, EC 4.2.1.59). Catalysed by 3-hydroxyacyl-[acyl-carrier-protein] dehydratase: Bcep1808_1914.
24) trans-Tetradec-2-enoyl-[acp] <=> Tetradecanoyl-[acp]. Tetradecanoyl-[acp] + NAD+ <=> trans-Tetradec-2-enoyl-[acp] + NADH + H+ (R04966, EC 1.3.1.9). Catalysed by enoyl-[acyl-carrier protein] reductase I: Bcep1808_6177; enoyl-[acyl-carrier protein] reductase / trans-2-enoyl-CoA reductase (NAD+): Bcep1808_3641. Alternatively: Tetradecanoyl-[acp] + NADP+ <=> trans-Tetradec-2-enoyl-[acp] + NADPH + H+ (R04967, EC 1.3.1.10). Catalysed by enoyl-[acyl-carrier protein] reductase I: Bcep1808_6177.
25) Tetradecanoyl-[acp] + Malonyl-[acyl-carrier protein] <=> 3-Oxohexadecanoyl-[acp]. Tetradecanoyl-[acp] + Malonyl-[acyl-carrier protein] <=> 3-Oxohexadecanoyl-[acp] + CO2 + Acyl-carrier protein (R04968, EC 2.3.1.179, 2.3.1.41). Catalysed by 3-oxoacyl-[acyl-carrier-protein] synthase I: Bcep1808_2871, Bcep1808_5964, Bcep1808_5968; 3-oxoacyl-[acyl-carrier-protein] synthase II: Bcep1808_1044, Bcep1808_4002, Bcep1808_5967.
26) 3-Oxohexadecanoyl-[acp] <=> (3R)-3-Hydroxypalmitoyl-[acyl-carrier protein]. (3R)-3-Hydroxypalmitoyl-[acyl-carrier protein] + NADP+ <=> 3-Oxohexadecanoyl-[acp] + NADPH + H+ (R04543, EC 1.1.1.100). Catalysed by 3-oxoacyl-[acyl-carrier protein] reductase: Bcep1808_1042, Bcep1808_1382, Bcep1808_2377, Bcep1808_2505, Bcep1808_2562, Bcep1808_2863, Bcep1808_5966.
27) (3R)-3-Hydroxypalmitoyl-[acyl-carrier protein] <=> trans-Hexadec-2-enoyl-[acp]. (3R)-3-Hydroxypalmitoyl-[acyl-carrier protein] <=> trans-Hexadec-2-enoyl-[acp] + H2O (R04544, EC 4.2.1.59). Catalysed by 3-hydroxyacyl-[acyl-carrier-protein] dehydratase: Bcep1808_1914.
28) trans-Hexadec-2-enoyl-[acp] <=> Hexadecanoyl-[acp]. Hexadecanoyl-[acp] + NAD+ <=> trans-Hexadec-2-enoyl-[acp] + NADH + H+ (R04969, EC 1.3.1.9). Catalysed by enoyl-[acyl-carrier protein] reductase I: Bcep1808_6177; enoyl-[acyl-carrier protein] reductase / trans-2-enoyl-CoA reductase (NAD+): Bcep1808_3641. Alternatively: Hexadecanoyl-[acp] + NADP+ <=> trans-Hexadec-2-enoyl-[acp] + NADPH + H+ (R04970, EC 1.3.1.10). Catalysed by enoyl-[acyl-carrier protein] reductase I: Bcep1808_6177.

## beta-Oxidation (module M00087, complete in this genome)
1) Palmitoyl-CoA <=> trans-Hexadec-2-enoyl-CoA. Palmitoyl-CoA + FAD <=> trans-Hexadec-2-enoyl-CoA + FADH2 (R01279, EC 1.3.8.7). Catalysed by acyl-CoA dehydrogenase: Bcep1808_3880, Bcep1808_4782, Bcep1808_5764.
2) trans-Hexadec-2-enoyl-CoA <=> (S)-3-Hydroxyhexadecanoyl-CoA. (S)-3-Hydroxyhexadecanoyl-CoA <=> trans-Hexadec-2-enoyl-CoA + H2O (R04738, EC 4.2.1.17). Catalysed by enoyl-CoA hydratase: Bcep1808_0521.
3) (S)-3-Hydroxyhexadecanoyl-CoA <=> 3-Oxopalmitoyl-CoA. (S)-3-Hydroxyhexadecanoyl-CoA + NAD+ <=> 3-Oxopalmitoyl-CoA + NADH + H+ (R04737, EC 1.1.1.35). Catalysed by 3-hydroxyacyl-CoA dehydrogenase: Bcep1808_1838, Bcep1808_2826, Bcep1808_2976.
4) 3-Oxopalmitoyl-CoA <=> Tetradecanoyl-CoA + Acetyl-CoA. Tetradecanoyl-CoA + Acetyl-CoA <=> CoA + 3-Oxopalmitoyl-CoA (R03991, EC 2.3.1.16). Catalysed by acetyl-CoA acyltransferase: Bcep1808_2825.
5) Tetradecanoyl-CoA <=> trans-Tetradec-2-enoyl-CoA. Tetradecanoyl-CoA + FAD <=> trans-Tetradec-2-enoyl-CoA + FADH2 (R03990, EC 1.3.8.7). Catalysed by acyl-CoA dehydrogenase: Bcep1808_3880, Bcep1808_4782, Bcep1808_5764.
6) trans-Tetradec-2-enoyl-CoA <=> (S)-3-Hydroxytetradecanoyl-CoA. (S)-3-Hydroxytetradecanoyl-CoA <=> trans-Tetradec-2-enoyl-CoA + H2O (R04740, EC 4.2.1.17). Catalysed by enoyl-CoA hydratase: Bcep1808_0521.
7) (S)-3-Hydroxytetradecanoyl-CoA <=> 3-Oxotetradecanoyl-CoA. (S)-3-Hydroxytetradecanoyl-CoA + NAD+ <=> 3-Oxotetradecanoyl-CoA + NADH (R04739, EC 1.1.1.35). Catalysed by 3-hydroxyacyl-CoA dehydrogenase: Bcep1808_1838, Bcep1808_2826, Bcep1808_2976.
8) 3-Oxotetradecanoyl-CoA <=> Lauroyl-CoA + Acetyl-CoA. Lauroyl-CoA + Acetyl-CoA <=> CoA + 3-Oxotetradecanoyl-CoA (R03858, EC 2.3.1.16). Catalysed by acetyl-CoA acyltransferase: Bcep1808_2825.
9) Lauroyl-CoA <=> 2-trans-Dodecenoyl-CoA. Lauroyl-CoA + FAD <=> 2-trans-Dodecenoyl-CoA + FADH2 (R03857, EC 1.3.8.7). Catalysed by acyl-CoA dehydrogenase: Bcep1808_3880, Bcep1808_4782, Bcep1808_5764.
10) 2-trans-Dodecenoyl-CoA <=> (S)-3-Hydroxydodecanoyl-CoA. (S)-3-Hydroxydodecanoyl-CoA <=> 2-trans-Dodecenoyl-CoA + H2O (R04170, EC 4.2.1.17). Catalysed by enoyl-CoA hydratase: Bcep1808_0521.
11) (S)-3-Hydroxydodecanoyl-CoA <=> 3-Oxododecanoyl-CoA. (S)-3-Hydroxydodecanoyl-CoA + NAD+ <=> 3-Oxododecanoyl-CoA + NADH + H+ (R04741, EC 1.1.1.35). Catalysed by 3-hydroxyacyl-CoA dehydrogenase: Bcep1808_1838, Bcep1808_2826, Bcep1808_2976.
12) 3-Oxododecanoyl-CoA <=> Decanoyl-CoA + Acetyl-CoA. Decanoyl-CoA + Acetyl-CoA <=> CoA + 3-Oxododecanoyl-CoA (R04742, EC 2.3.1.16). Catalysed by acetyl-CoA acyltransferase: Bcep1808_2825.
13) Decanoyl-CoA <=> trans-Dec-2-enoyl-CoA. Decanoyl-CoA + FAD <=> trans-Dec-2-enoyl-CoA + FADH2 (R04754, EC 1.3.8.7). Catalysed by acyl-CoA dehydrogenase: Bcep1808_3880, Bcep1808_4782, Bcep1808_5764.
14) trans-Dec-2-enoyl-CoA <=> (S)-Hydroxydecanoyl-CoA. (S)-Hydroxydecanoyl-CoA <=> trans-Dec-2-enoyl-CoA + H2O (R04744, EC 4.2.1.17). Catalysed by enoyl-CoA hydratase: Bcep1808_0521.
15) (S)-Hydroxydecanoyl-CoA <=> 3-Oxodecanoyl-CoA. (S)-Hydroxydecanoyl-CoA + NAD+ <=> 3-Oxodecanoyl-CoA + NADH + H+ (R04743, EC 1.1.1.35). Catalysed by 3-hydroxyacyl-CoA dehydrogenase: Bcep1808_1838, Bcep1808_2826, Bcep1808_2976.
16) 3-Oxodecanoyl-CoA <=> Octanoyl-CoA + Acetyl-CoA. Octanoyl-CoA + Acetyl-CoA <=> CoA + 3-Oxodecanoyl-CoA (R03778, EC 2.3.1.16). Catalysed by acetyl-CoA acyltransferase: Bcep1808_2825.
17) Octanoyl-CoA <=> trans-Oct-2-enoyl-CoA. Octanoyl-CoA + FAD <=> trans-Oct-2-enoyl-CoA + FADH2 (R03777, EC 1.3.8.7). Catalysed by acyl-CoA dehydrogenase: Bcep1808_3880, Bcep1808_4782, Bcep1808_5764.
18) trans-Oct-2-enoyl-CoA <=> (S)-3-Hydroxyoctanoyl-CoA. (S)-3-Hydroxyoctanoyl-CoA <=> trans-Oct-2-enoyl-CoA + H2O (R04746, EC 4.2.1.17). Catalysed by enoyl-CoA hydratase: Bcep1808_0521.
19) (S)-3-Hydroxyoctanoyl-CoA <=> 3-Oxooctanoyl-CoA. (S)-3-Hydroxyoctanoyl-CoA + NAD+ <=> 3-Oxooctanoyl-CoA + NADH + H+ (R04745, EC 1.1.1.35). Catalysed by 3-hydroxyacyl-CoA dehydrogenase: Bcep1808_1838, Bcep1808_2826, Bcep1808_2976.
20) 3-Oxooctanoyl-CoA <=> Hexanoyl-CoA + Acetyl-CoA. Hexanoyl-CoA + Acetyl-CoA <=> CoA + 3-Oxooctanoyl-CoA (R04747, EC 2.3.1.16). Catalysed by acetyl-CoA acyltransferase: Bcep1808_2825.
21) Hexanoyl-CoA <=> trans-Hex-2-enoyl-CoA. Hexanoyl-CoA + FAD <=> trans-Hex-2-enoyl-CoA + FADH2 (R04751, EC 1.3.8.7). Catalysed by acyl-CoA dehydrogenase: Bcep1808_3880, Bcep1808_4782, Bcep1808_5764.
22) trans-Hex-2-enoyl-CoA <=> (S)-Hydroxyhexanoyl-CoA. (S)-Hydroxyhexanoyl-CoA <=> trans-Hex-2-enoyl-CoA + H2O (R04749, EC 4.2.1.17). Catalysed by enoyl-CoA hydratase: Bcep1808_0521.
23) (S)-Hydroxyhexanoyl-CoA <=> 3-Oxohexanoyl-CoA. (S)-Hydroxyhexanoyl-CoA + NAD+ <=> 3-Oxohexanoyl-CoA + NADH + H+ (R04748, EC 1.1.1.35). Catalysed by 3-hydroxyacyl-CoA dehydrogenase: Bcep1808_1838, Bcep1808_2826, Bcep1808_2976.
24) 3-Oxohexanoyl-CoA <=> Butanoyl-CoA + Acetyl-CoA. Acetyl-CoA + Butanoyl-CoA <=> CoA + 3-Oxohexanoyl-CoA (R01177, EC 2.3.1.16, 2.3.1.9). Catalysed by acetyl-CoA C-acetyltransferase: Bcep1808_1717, Bcep1808_1836, Bcep1808_2877, Bcep1808_4015, Bcep1808_5507, Bcep1808_5644; acetyl-CoA acyltransferase: Bcep1808_2825.
25) Butanoyl-CoA <=> Crotonoyl-CoA. Butanoyl-CoA + FAD <=> FADH2 + Crotonoyl-CoA (R01175, EC 1.3.8.7). Catalysed by acyl-CoA dehydrogenase: Bcep1808_3880, Bcep1808_4782, Bcep1808_5764.
26) Crotonoyl-CoA <=> (S)-3-Hydroxybutanoyl-CoA. (S)-3-Hydroxybutanoyl-CoA <=> Crotonoyl-CoA + H2O (R03026, EC 4.2.1.150, 4.2.1.17). Catalysed by enoyl-CoA hydratase: Bcep1808_0521; short-chain-enoyl-CoA hydratase: Bcep1808_4573.
27) (S)-3-Hydroxybutanoyl-CoA <=> Acetoacetyl-CoA. (S)-3-Hydroxybutanoyl-CoA + NAD+ <=> Acetoacetyl-CoA + NADH + H+ (R01975, EC 1.1.1.35). Catalysed by 3-hydroxyacyl-CoA dehydrogenase: Bcep1808_1838, Bcep1808_2826, Bcep1808_2976.
28) Acetoacetyl-CoA <=> Acetyl-CoA. 2 Acetyl-CoA <=> CoA + Acetoacetyl-CoA (R00238, EC 2.3.1.16, 2.3.1.9). Catalysed by acetyl-CoA C-acetyltransferase: Bcep1808_1717, Bcep1808_1836, Bcep1808_2877, Bcep1808_4015, Bcep1808_5507, Bcep1808_5644; acetyl-CoA acyltransferase: Bcep1808_2825.

## Catechol meta-cleavage, catechol => acetyl-CoA / 4-methylcatechol => propanoyl-CoA (module M00569, complete in this genome)
1) Catechol <=> 2-Hydroxymuconate semialdehyde. Catechol + Oxygen <=> 2-Hydroxymuconate semialdehyde (R00816, EC 1.13.11.2). Catalysed by catechol 2,3-dioxygenase: Bcep1808_7600; catechol 2,3-dioxygenase: Bcep1808_5586.
2) 2-Hydroxymuconate semialdehyde <=> 2-Hydroxymuconate. 2-Hydroxymuconate semialdehyde + NAD+ + H2O <=> 2-Hydroxymuconate + NADH + H+ (R02762, EC 1.2.1.85). Catalysed by aminomuconate-semialdehyde/2-hydroxymuconate-6-semialdehyde dehydrogenase: Bcep1808_7602.
3) 2-Hydroxymuconate <=> gamma-Oxalocrotonate (R03966, EC 5.3.2.6). Catalysed by 4-oxalocrotonate tautomerase: Bcep1808_4231, Bcep1808_4282, Bcep1808_7607.
4) gamma-Oxalocrotonate <=> 2-Hydroxy-2,4-pentadienoate. gamma-Oxalocrotonate <=> 2-Hydroxy-2,4-pentadienoate + CO2 (R02602, EC 4.1.1.77). Catalysed by 2-oxo-3-hexenedioate decarboxylase: Bcep1808_7606.
* Alternative to steps 2-4: 2-Hydroxymuconate semialdehyde <=> 2-Hydroxy-2,4-pentadienoate. 2-Hydroxy-2,4-pentadienoate + Formate <=> 2-Hydroxymuconate semialdehyde + H2O (R02604, EC 3.7.1.9). Catalysed by 2-hydroxymuconate-semialdehyde hydrolase: Bcep1808_7611.
5) 2-Hydroxy-2,4-pentadienoate <=> 4-Hydroxy-2-oxopentanoate. 2-Hydroxy-2,4-pentadienoate + H2O <=> 4-Hydroxy-2-oxopentanoate (R02601, EC 4.2.1.80). Catalysed by 2-keto-4-pentenoate hydratase: Bcep1808_5386; 2-oxopent-4-enoate/cis-2-oxohex-4-enoate hydratase: Bcep1808_7603.
6) 4-Hydroxy-2-oxopentanoate <=> Pyruvate + Acetaldehyde. Acetaldehyde + Pyruvate <=> 4-Hydroxy-2-oxopentanoate (R00750, EC 4.1.3.39). Catalysed by 4-hydroxy 2-oxovalerate aldolase: Bcep1808_5384; 4-hydroxy-2-oxovalerate/4-hydroxy-2-oxohexanoate aldolase: Bcep1808_7605.
7) Acetaldehyde <=> Acetyl-CoA. Acetaldehyde + CoA + NAD+ <=> Acetyl-CoA + NADH + H+ (R00228, EC 1.2.1.10). Catalysed by acetaldehyde dehydrogenase: Bcep1808_5385; acetaldehyde/propanal dehydrogenase: Bcep1808_7604.
8) New starting compound: 4-Methylcatechol <=> 2-Hydroxy-5-methyl-cis,cis-muconic semialdehyde. 4-Methylcatechol + Oxygen <=> 2-Hydroxy-5-methyl-cis,cis-muconic semialdehyde (R05295, EC 1.13.11.2). Catalysed by catechol 2,3-dioxygenase: Bcep1808_7600; catechol 2,3-dioxygenase: Bcep1808_5586.
9) 2-Hydroxy-5-methyl-cis,cis-muconic semialdehyde <=> 2-Hydroxy-5-methyl-cis,cis-muconate. 2-Hydroxy-5-methyl-cis,cis-muconic semialdehyde + NAD+ + H2O <=> 2-Hydroxy-5-methyl-cis,cis-muconate + NADH + H+ (R05353, EC 1.2.1.85). Catalysed by aminomuconate-semialdehyde/2-hydroxymuconate-6-semialdehyde dehydrogenase: Bcep1808_7602.
10) 2-Hydroxy-5-methyl-cis,cis-muconate <=> 2-Oxo-5-methyl-cis-muconate (R05389, EC 5.3.2.6). Catalysed by 4-oxalocrotonate tautomerase: Bcep1808_4231, Bcep1808_4282, Bcep1808_7607.
11) 2-Oxo-5-methyl-cis-muconate <=> 2-Hydroxy-cis-hex-2,4-dienoate. 2-Oxo-5-methyl-cis-muconate <=> 2-Hydroxy-cis-hex-2,4-dienoate + CO2 (R05374, EC 4.1.1.77). Catalysed by 2-oxo-3-hexenedioate decarboxylase: Bcep1808_7606.
* Alternative to steps 9-11: 2-Hydroxy-5-methyl-cis,cis-muconic semialdehyde <=> 2-Hydroxy-cis-hex-2,4-dienoate. 2-Hydroxy-5-methyl-cis,cis-muconic semialdehyde + H2O <=> Formate + 2-Hydroxy-cis-hex-2,4-dienoate (R05865, EC 3.7.1.9). Catalysed by 2-hydroxymuconate-semialdehyde hydrolase: Bcep1808_7611.
12) 2-Hydroxy-cis-hex-2,4-dienoate <=> 4-Hydroxy-2-oxohexanoic acid. 2-Hydroxy-cis-hex-2,4-dienoate + H2O <=> 4-Hydroxy-2-oxohexanoic acid (R05864, EC 4.2.1.132). Catalysed by 2-oxopent-4-enoate/cis-2-oxohex-4-enoate hydratase: Bcep1808_7603.
13) 4-Hydroxy-2-oxohexanoic acid <=> Pyruvate + Propanal. Propanal + Pyruvate <=> 4-Hydroxy-2-oxohexanoic acid (R05298, EC 4.1.3.43). Catalysed by 4-hydroxy-2-oxovalerate/4-hydroxy-2-oxohexanoate aldolase: Bcep1808_7605.
14) Propanal <=> Propanoyl-CoA. Propanal + NAD+ + CoA <=> Propanoyl-CoA + NADH + H+ (R09097, EC 1.2.1.87). Catalysed by acetaldehyde/propanal dehydrogenase: Bcep1808_7604.

## Citrate cycle (TCA cycle, Krebs cycle) (module M00009, complete in this genome)
1) Acetyl-CoA + Oxaloacetate <=> Citrate. Citrate + CoA <=> Acetyl-CoA + H2O + Oxaloacetate (R00351, EC 2.3.3.1, 2.3.3.5). Catalysed by citrate synthase: Bcep1808_2610, Bcep1808_4415; 2-methylcitrate synthase: Bcep1808_3679.
2) Citrate <=> Isocitrate. Citrate <=> cis-Aconitate + H2O (R01325, EC 4.2.1.3). Catalysed by aconitate hydratase: Bcep1808_4404; aconitate hydratase 2 / 2-methylisocitrate dehydratase: Bcep1808_5672. Then: Isocitrate <=> cis-Aconitate + H2O (R01900, EC 4.2.1.3). Catalysed by aconitate hydratase: Bcep1808_4404; aconitate hydratase 2 / 2-methylisocitrate dehydratase: Bcep1808_5672. Alternatively: Citrate <=> Isocitrate (R01324, EC 4.2.1.3). Catalysed by aconitate hydratase: Bcep1808_4404; aconitate hydratase 2 / 2-methylisocitrate dehydratase: Bcep1808_5672.
3) Isocitrate <=> 2-Oxoglutarate. Isocitrate + NADP+ <=> Oxalosuccinate + NADPH + H+ (R01899, EC 1.1.1.42). Catalysed by isocitrate dehydrogenase: Bcep1808_2601, Bcep1808_2602. Then: Oxalosuccinate <=> 2-Oxoglutarate + CO2 (R00268, EC 1.1.1.42). Catalysed by isocitrate dehydrogenase: Bcep1808_2601, Bcep1808_2602. Alternatively: Isocitrate + NADP+ <=> 2-Oxoglutarate + CO2 + NADPH + H+ (R00267, EC 1.1.1.42). Catalysed by isocitrate dehydrogenase: Bcep1808_2601, Bcep1808_2602.
4) 2-Oxoglutarate + Enzyme N6-(lipoyl)lysine => [Dihydrolipoyllysine-residue succinyltransferase] S-succinyldihydrolipoyllysine. 2-Oxoglutarate + Thiamin diphosphate <=> 3-Carboxy-1-hydroxypropyl-ThPP + CO2 (R00621, EC 1.2.4.2). Catalysed by 2-oxoglutarate dehydrogenase E1 component: Bcep1808_1474. Then: 3-Carboxy-1-hydroxypropyl-ThPP + Enzyme N6-(lipoyl)lysine <=> [Dihydrolipoyllysine-residue succinyltransferase] S-succinyldihydrolipoyllysine + Thiamin diphosphate (R03316, EC 1.2.4.2). Catalysed by 2-oxoglutarate dehydrogenase E1 component: Bcep1808_1474. Alternatively: 2-Oxoglutarate + Enzyme N6-(lipoyl)lysine <=> [Dihydrolipoyllysine-residue succinyltransferase] S-succinyldihydrolipoyllysine + CO2 (R01700, EC 1.2.4.2). Catalysed by 2-oxoglutarate dehydrogenase E1 component: Bcep1808_1474.
5) [Dihydrolipoyllysine-residue succinyltransferase] S-succinyldihydrolipoyllysine => Succinyl-CoA + Enzyme N6-(dihydrolipoyl)lysine. Succinyl-CoA + Enzyme N6-(dihydrolipoyl)lysine <=> CoA + [Dihydrolipoyllysine-residue succinyltransferase] S-succinyldihydrolipoyllysine (R02570, EC 2.3.1.61). Catalysed by 2-oxoglutarate dehydrogenase E2 component (dihydrolipoamide succinyltransferase): Bcep1808_1475.
6) Enzyme N6-(dihydrolipoyl)lysine <=> Enzyme N6-(lipoyl)lysine. Enzyme N6-(dihydrolipoyl)lysine + NAD+ <=> Enzyme N6-(lipoyl)lysine + NADH + H+ (R07618, EC 1.8.1.4). Catalysed by dihydrolipoyl dehydrogenase: Bcep1808_1476, Bcep1808_2215, Bcep1808_5423.
7) Succinyl-CoA <=> Succinate. ATP + Succinate + CoA <=> ADP + Orthophosphate + Succinyl-CoA (R00405, EC 6.2.1.5). Catalysed by succinyl-CoA synthetase alpha subunit: Bcep1808_2759; succinyl-CoA synthetase beta subunit: Bcep1808_2760. Alternatively: Succinyl-CoA + Acetate <=> Acetyl-CoA + Succinate (R10343, EC 2.8.3.18). Catalysed by succinyl-CoA:acetate CoA-transferase: Bcep1808_4692.
8) Succinate <=> Fumarate. Quinone + Succinate <=> Hydroquinone + Fumarate (R02164, EC 1.3.5.1). Catalysed by succinate dehydrogenase flavoprotein subunit: Bcep1808_4412; succinate dehydrogenase iron-sulfur subunit: Bcep1808_4413, Bcep1808_5821; succinate dehydrogenase cytochrome b subunit: Bcep1808_4410; succinate dehydrogenase membrane anchor subunit: Bcep1808_4411.
9) Fumarate <=> (S)-Malate. (S)-Malate <=> Fumarate + H2O (R01082, EC 4.2.1.2). Catalysed by fumarate hydratase, class I: Bcep1808_2280; fumarate hydratase, class II: Bcep1808_1010.
10) (S)-Malate <=> Oxaloacetate. (S)-Malate + NAD+ <=> Oxaloacetate + NADH + H+ (R00342, EC 1.1.1.37). Catalysed by malate dehydrogenase: Bcep1808_3766, Bcep1808_4408.

## Tetrahydrofolate biosynthesis, GTP => THF (module M00126, complete in this genome)
1) GTP <=> Formamidopyrimidine nucleoside triphosphate. GTP + H2O <=> Formamidopyrimidine nucleoside triphosphate (R00428, EC 3.5.4.16). Catalysed by GTP cyclohydrolase IA: Bcep1808_3746, Bcep1808_5901; GTP cyclohydrolase IB: Bcep1808_4258.
2) Formamidopyrimidine nucleoside triphosphate <=> 2,5-Diaminopyrimidine nucleoside triphosphate. Formamidopyrimidine nucleoside triphosphate + H2O <=> 2,5-Diaminopyrimidine nucleoside triphosphate + Formate (R05046, EC 3.5.4.16). Catalysed by GTP cyclohydrolase IA: Bcep1808_3746, Bcep1808_5901; GTP cyclohydrolase IB: Bcep1808_4258.
3) 2,5-Diaminopyrimidine nucleoside triphosphate <=> 2,5-Diamino-6-(5'-triphosphoryl-3',4'-trihydroxy-2'-oxopentyl)-amino-4-oxopyrimidine (R05048, EC 3.5.4.16). Catalysed by GTP cyclohydrolase IA: Bcep1808_3746, Bcep1808_5901; GTP cyclohydrolase IB: Bcep1808_4258.
4) 2,5-Diamino-6-(5'-triphosphoryl-3',4'-trihydroxy-2'-oxopentyl)-amino-4-oxopyrimidine <=> 7,8-Dihydroneopterin 3'-triphosphate. 7,8-Dihydroneopterin 3'-triphosphate + H2O <=> 2,5-Diamino-6-(5'-triphosphoryl-3',4'-trihydroxy-2'-oxopentyl)-amino-4-oxopyrimidine (R04639, EC 3.5.4.16). Catalysed by GTP cyclohydrolase IA: Bcep1808_3746, Bcep1808_5901; GTP cyclohydrolase IB: Bcep1808_4258.
5) 7,8-Dihydroneopterin 3'-triphosphate <=> Dihydroneopterin phosphate. 7,8-Dihydroneopterin 3'-triphosphate + H2O <=> Dihydroneopterin phosphate + Diphosphate (R04638, EC 3.6.1.67). Catalysed by dihydroneopterin triphosphate diphosphatase: Bcep1808_2830.
6) Dihydroneopterin phosphate <=> 7,8-Dihydroneopterin. Reaction R04621. No gene is listed for this step.
7) 7,8-Dihydroneopterin <=> 6-(Hydroxymethyl)-7,8-dihydropterin. 7,8-Dihydroneopterin <=> Glycolaldehyde + 6-(Hydroxymethyl)-7,8-dihydropterin (R03504, EC 4.1.2.25). Catalysed by 7,8-dihydroneopterin aldolase/epimerase/oxygenase: Bcep1808_3067, Bcep1808_3455, Bcep1808_7298.
8) 6-(Hydroxymethyl)-7,8-dihydropterin <=> 6-Hydroxymethyl-7,8-dihydropterin diphosphate. ATP + 6-(Hydroxymethyl)-7,8-dihydropterin <=> AMP + 6-Hydroxymethyl-7,8-dihydropterin diphosphate (R03503, EC 2.7.6.3). Catalysed by 2-amino-4-hydroxy-6-hydroxymethyldihydropteridine diphosphokinase: Bcep1808_0717.
9) From the product of step 7: 6-(Hydroxymethyl)-7,8-dihydropterin <=> Dihydropteroate. 6-(Hydroxymethyl)-7,8-dihydropterin + 4-Aminobenzoate <=> Dihydropteroate + H2O (R03066, EC 2.5.1.15). Catalysed by dihydropteroate synthase: Bcep1808_1251.
10) From the product of step 8: 6-Hydroxymethyl-7,8-dihydropterin diphosphate <=> Dihydropteroate. 6-Hydroxymethyl-7,8-dihydropterin diphosphate + 4-Aminobenzoate <=> Diphosphate + Dihydropteroate (R03067, EC 2.5.1.15). Catalysed by dihydropteroate synthase: Bcep1808_1251.
11) Dihydropteroate <=> Dihydrofolate. ATP + Dihydropteroate + L-Glutamate <=> ADP + Orthophosphate + Dihydrofolate (R02237, EC 6.3.2.12, 6.3.2.17). Catalysed by dihydrofolate synthase / folylpolyglutamate synthase: Bcep1808_4466.
12) Dihydrofolate <=> Tetrahydrofolate. Tetrahydrofolate + NAD+ <=> Dihydrofolate + NADH + H+ (R00936, EC 1.5.1.3). Catalysed by dihydrofolate reductase: Bcep1808_1002. Alternatively: Tetrahydrofolate + NADP+ <=> Dihydrofolate + NADPH + H+ (R00939, EC 1.5.1.3). Catalysed by dihydrofolate reductase: Bcep1808_1002.

## De novo purine biosynthesis, PRPP + glutamine => IMP (module M00048, complete in this genome)
1) 5-Phospho-alpha-D-ribose 1-diphosphate + L-Glutamine <=> 5-Phosphoribosylamine. 5-Phosphoribosylamine + Diphosphate + L-Glutamate <=> L-Glutamine + 5-Phospho-alpha-D-ribose 1-diphosphate + H2O (R01072, EC 2.4.2.14). Catalysed by amidophosphoribosyltransferase: Bcep1808_4469.
2) 5-Phosphoribosylamine <=> 5'-Phosphoribosylglycinamide. ATP + 5-Phosphoribosylamine + Glycine <=> ADP + Orthophosphate + 5'-Phosphoribosylglycinamide (R04144, EC 6.3.4.13). Catalysed by phosphoribosylamine---glycine ligase: Bcep1808_2380.
3) 5'-Phosphoribosylglycinamide <=> 5'-Phosphoribosyl-N-formylglycinamide. 10-Formyltetrahydrofolate + 5'-Phosphoribosylglycinamide <=> Tetrahydrofolate + 5'-Phosphoribosyl-N-formylglycinamide (R04325, EC 2.1.2.2). Catalysed by phosphoribosylglycinamide formyltransferase 1: Bcep1808_2588. Alternatively: Formate + ATP + 5'-Phosphoribosylglycinamide <=> ADP + Orthophosphate + 5'-Phosphoribosyl-N-formylglycinamide (R06974, EC 6.3.1.21). Catalysed by phosphoribosylglycinamide formyltransferase 2: Bcep1808_2408.
4) 5'-Phosphoribosyl-N-formylglycinamide <=> 2-(Formamido)-N1-(5'-phosphoribosyl)acetamidine. ATP + 5'-Phosphoribosyl-N-formylglycinamide + L-Glutamine + H2O <=> ADP + Orthophosphate + 2-(Formamido)-N1-(5'-phosphoribosyl)acetamidine + L-Glutamate (R04463, EC 6.3.5.3). Catalysed by phosphoribosylformylglycinamidine synthase: Bcep1808_1846.
5) 2-(Formamido)-N1-(5'-phosphoribosyl)acetamidine <=> Aminoimidazole ribotide. ATP + 2-(Formamido)-N1-(5'-phosphoribosyl)acetamidine <=> ADP + Orthophosphate + Aminoimidazole ribotide (R04208, EC 6.3.3.1). Catalysed by phosphoribosylformylglycinamidine cyclo-ligase: Bcep1808_0721.
